The Consensus Genome-Scale Metabolic Model of Yeast (hongzhonglu/digital_cell_course): Terpenoid backbone biosynthesis
Organism: Saccharomyces cerevisiae S288C
9 reactions and 8 genes.

reaction | equation | compartment | EC | gene rule | PMID
r_0559: hydroxymethylglutaryl CoA synthase | acetoacetyl-CoA + acetyl-CoA + H2O → 3-hydroxy-3-methylglutaryl-CoA + CoA + H+ | cytoplasm | 2.3.3.10 | ERG13 | -
r_0558: hydroxymethylglutaryl CoA reductase | 3-hydroxy-3-methylglutaryl-CoA + 2 H+ + 2 NADPH → (R)-mevalonate + CoA + 2 NADP(+) | cytoplasm | 1.1.1.34 | HMG2 or HMG1 | -
r_0735: mevalonate kinase (atp) | (R)-mevalonate + ATP → (R)-5-phosphomevalonic acid + ADP + H+ | cytoplasm | 2.7.1.36 | ERG12 | -
r_0904: phosphomevalonate kinase | (R)-5-phosphomevalonic acid + ATP → (R)-5-diphosphomevalonic acid + ADP | cytoplasm | 2.7.4.2 | ERG8 | -
r_0739: mevalonate pyrophoshate decarboxylase | (R)-5-diphosphomevalonic acid + ATP → ADP + CO2 + isopentenyl diphosphate + phosphate | cytoplasm | 4.1.1.33 | MVD1 | -
r_0355: dimethylallyltranstransferase | isopentenyl diphosphate + prenyl diphosphate(3-) → diphosphate + geranyl diphosphate | cytoplasm | 2.5.1.1, 2.5.1.10 | ERG20 | -
r_0462: geranyltranstransferase | geranyl diphosphate + isopentenyl diphosphate → farnesyl diphosphate + diphosphate | cytoplasm | 2.5.1.1, 2.5.1.10 | ERG20 | -
r_0667: isopentenyl-diphosphate D-isomerase | isopentenyl diphosphate ⇌ prenyl diphosphate(3-) | cytoplasm | 5.3.3.2 | IDI1 | -
r_0560: hydroxymethylglutaryl CoA synthase | acetoacetyl-CoA + acetyl-CoA + H2O → 3-hydroxy-3-methylglutaryl-CoA + CoA + H+ | mitochondrion | 2.3.3.10 | ERG13 | -

Genes: ERG20, HMG2, HMG1, ERG13, IDI1, ERG12, MVD1, ERG8